One subsystem of YL2 (AGStecher/OMM12-Resource), a genome-scale metabolic model of Bifidobacterium animalis: 19 reactions and 5 genes.

- ATP + L-Homoserine -> H+ + ADP + O-Phospho-L-homoserine in the cytosol. ATP:L-homoserine O-phosphotransferase (EC 2.7.1.39), encoded by QQQ90788_1.
- O-Phospho-L-homoserine + Selenocysteine -> Phosphate + Selenocystathionine in the cytosol. O-phosphorylhomoserine:selenocysteine Se-(3-amino-3-carboxypropyl)transferase (EC 2.5.1.48), encoded by QQQ90389_1.
- H2O + Selenocystathionine -> Pyruvate + NH3 + Selenohomocysteine in the cytosol. Selenocystathionine L-homocysteine-lyase (deaminating) (EC 4.4.1.13, 4.4.1.6, 4.4.1.8), encoded by QQQ89989_1 or QQQ90389_1.
- H2O + L-Cystine <-> Pyruvate + NH3 + Thiocysteine in the cytosol. L-Cystine L-Cysteine-lyase (deaminating) (EC 4.4.1.13, 4.4.1.6, 4.4.1.8), encoded by QQQ89989_1 or QQQ90389_1 or QQQ90444_1.
- 5-Methyltetrahydropteroyltri-L-glutamate + Selenohomocysteine <-> Tetrahydropteroyltri-L-glutamate + Selenomethionine in the cytosol. 5-methyltetrahydropteroyltri-L-glutamate:L-selenohomocysteine Se-methyltransferase (EC 2.1.1.14), encoded by QQQ90123_1.
- Selenocysteine + O-Acetylhomoserine <-> H+ + Acetate + Selenocystathionine in the cytosol. O-Acetylhomoserine succinate-lyase (adding cysteine) (EC 2.5.1.48), encoded by QQQ90389_1.
- O-Acetyl-L-homoserine + L-Cysteine <-> H+ + Acetate + Cystathionine in the cytosol. O-Acetyl-L-homoserine succinate-lyase (adding cysteine) (EC 2.5.1.48), encoded by QQQ90389_1.
- H2O + Cystathionine -> Pyruvate + NH3 + Homocysteine in the cytosol. Cystathionine L-homocysteine-lyase (deaminating) (EC 4.4.1.13, 4.4.1.6, 4.4.1.8), encoded by QQQ89989_1 or QQQ90389_1.
- Homocysteine + 5-Methyltetrahydropteroyltri-L-glutamate -> L-Methionine + Tetrahydropteroyltri-L-glutamate in the cytosol. 5-Methyltetrahydropteroyltri-L-glutamate:L-homocysteine S-methyltransferase (EC 2.1.1.14), encoded by QQQ90123_1.
- H2S + O-Succinyl-L-homoserine <-> Succinate + Homocysteine in the cytosol. O4-succinyl-L-homoserine:hydrogen sulfide S-(3-amino-3-carboxypropyl)transferase (EC 2.5.1.48), encoded by QQQ90389_1.
- H+ + Succinate + Cystathionine <-> L-Cysteine + O-Succinyl-L-homoserine in the cytosol. O-Succinyl-L-homoserine succinate-lyase (adding cysteine) (EC 2.5.1.48), encoded by QQQ90389_1.
- H2O + L-Cysteine -> Pyruvate + H+ + NH3 + H2S in the cytosol. L-Cysteine hydrogen-sulfide-lyase (deaminating; pyruvate-forming) (EC 4.4.1.13, 4.4.1.6, 4.4.1.8), encoded by QQQ89989_1 or QQQ90389_1 or QQQ90444_1.
- L-Cysteine + O-Succinyl-L-homoserine <-> H+ + Succinate + (2R)-2-azaniumyl-4-{[(2R)-2-azaniumyl-2-carboxylatoethyl]sulfanyl}butanoate in the cytosol. O-Succinyl-L-homoserine succinate-lyase (adding cysteine) (EC 2.5.1.48), encoded by QQQ90389_1.
- Selenocysteine + O-Succinylhomoserine <-> H+ + Succinate + Selenocystathionine in the cytosol. O4-succinyl-L-homoserine:L-selenocysteine Se-(3-amino-3-carboxypropyl)transferase (EC 2.5.1.48), encoded by QQQ90389_1.
- Selenocysteine + O-Phosphorylhomoserine <-> H+ + Phosphate + Selenocystathionine in the cytosol. O-phosphorylhomoserine:selenocysteine Se-(3-amino-3-carboxypropyl)transferase (EC 2.5.1.48), encoded by QQQ90389_1.
- H2O + (2R)-2-azaniumyl-4-{[(2R)-2-azaniumyl-2-carboxylatoethyl]sulfanyl}butanoate -> Pyruvate + NH3 + Homocysteine in the cytosol. L-cystathionine L-homocysteine-lyase (deaminating; pyruvate-forming) (EC 4.4.1.13, 4.4.1.6, 4.4.1.8), encoded by QQQ89989_1 or QQQ90389_1.
- MTTL + O-Succinyl-L-homoserine -> H+ + L-Methionine + Succinate in the cytosol. O-succinylhomoserine lyase (methanethiol) (EC 2.5.1.48), encoded by QQQ90389_1.
- H+ + H2O + S-Alkyl-L-cysteine -> Pyruvate + NH3 + Alkyl thiol in the cytosol. S-Alkyl-L-cysteine alkylthiol-lyase (deaminating) (EC 4.4.1.13, 4.4.1.6, 4.4.1.8), encoded by QQQ89989_1 or QQQ90389_1.
- H+ + H2O + S-Aryl-L-cysteine -> Pyruvate + NH3 + RSH in the cytosol. RS-CH2-CH(NH3+)COO- thiol-lyase (deaminating) (EC 4.4.1.13, 4.4.1.6, 4.4.1.8), encoded by QQQ89989_1 or QQQ90389_1.

Genes: QQQ89989_1, QQQ90389_1, QQQ90444_1, QQQ90788_1, QQQ90123_1

Subsystem: L-methionine biosynthesis II (plants)